AGORA2 Escherichia coli O104 H4 str 11 4522: Cell wall biosynthesis
Organism: Escherichia coli O104 H4 str 11 4522
39 reactions and 36 genes.

reaction | equation | compartment | EC | gene rule | PMID
R07384 | CMP + 2 H+ + Plasmenylethanolamine ⇌ 1-Alkenyl-2-acylglycerol + CDP-ethanolamine(1-) | cytosol | - | EUIG_RS08955 or WP_000964131.1 | -
Ethanolamine ammonia-lyase | Ethanolamine → Acetaldehyde + Ammonium | cytosol | 4.3.1.7 | EUIG_RS19790 or (WP_000372364.1 or EUIG_RS19795) or (WP_000423729.1 or EUIG_RS02940) | -
Ethanolamine phosphorylase | Ethanolamine + phosphate → (2-Aminoethyl)phosphonate + Hydrogen peroxide | cytosol | 4.99.1.- | EUIG_RS15035 | -
glucosamine-1-phosphate N-acetyltransferase | Acetyl-CoA + D-Glucosamine 1-phosphate → N-Acetyl-D-glucosamine 1-phosphate + CoA + H+ | cytosol | 2.3.1.157 | 1068615.3.2574_5_4.peg | -
glutamine synthetase (uaaAgld) | ATP + Ammonium + Undecaprenyl-diphospho-N-acetylmuramoyl-(N-acetylglucosamine)-L-alanyl-D-glutamyl-L-lysyl-D-alanyl-D-alanine → ADP + H+ + phosphate + Undecaprenyl-diphospho-N-acetylmuramoyl-(N-acetylglucosamine)-L-alanyl-D-glutaminyl-L-lysyl-D-alanyl-D-alanine | cytosol | 6.3.1.2 | EUIG_RS12160 | -
3-hydroxybutyryl-CoA dehydrogenase | 3-hydroxyadipyl-CoA + NAD+ → 2 H+ + NADH + 3-Oxoadipyl-CoA | cytosol | 1.1.1.157 | - | -
Hexadecanoyl(palmitoyl)-glycerol-3-phosphate O-acyltransferase | Glycerol 3-phosphate + fa6coa,Iso-C16:0 CoA Isohexadecanoyl-CoA ⇌ 1-hexadecanoyl-sn-glycerol 3-phosphate + CoA | cytosol | - | (EUIG_RS11290 or WP_001272796.1) or (EUIG_RS16460 and EUIG_RS03145) | -
phosphoglucosamine mutase | D-Glucosamine 1-phosphate ⇌ D-Glucosamine 6-phosphate | cytosol | 5.4.2.10 | 1068615.3.1932_3.peg | -
Stearoyl-glycerol-3-phosphate O-acyltransferase | Glycerol 3-phosphate + Stearoyl-CoA (n-C18:0CoA) → 1-octadecanoyl-sn-glycerol 3-phosphate + CoA | cytosol | - | (WP_001272796.1 or EUIG_RS11290) or (EUIG_RS03145 and EUIG_RS16460) | -
Tetradecanoyl-CoA(myristoyl)-glycerol-3-phosphate O-acyltransferase | Glycerol 3-phosphate + Tetradecanoyl-CoA (n-C14:0CoA) ⇌ 1-tetradecanoyl-sn-glycerol 3-phosphate + CoA | cytosol | - | (EUIG_RS11290 or WP_001272796.1) or (EUIG_RS16460 and EUIG_RS03145) | -
dTDP-4-amino-4,6-dideoxy-D-glucose transaminase | dTDP-4-dehydro-6-deoxy-alpha-D-glucose(2-) + L-glutamate → 2-Oxoglutarate + dTDP-4-amino-4,6-dideoxy-D-galactose | cytosol | 2.6.1.59 | EUIG_RS12540 | -
dTDP-4-amino-4,6-dideoxy-D-glucose acetyltransferase | Acetyl-CoA + dTDP-4-amino-4,6-dideoxy-D-galactose → CoA + dTDP-4-acetamido-4,6-dideoxy-D-galactose + H+ | cytosol | 2.3.1.210 | EUIG_RS12545 | -
DTDP-4-Dehydrorhamnose 3, 5-Epimerase | dTDP-4-dehydro-6-deoxy-alpha-D-glucose(2-) → dTDP-4-dehydro-6-deoxy-L-mannose(2-) | cytosol | 5.1.3.13 | - | -
myristoyl-lipoteichoic acid synthesis (n=24), linked, N-acetylglucosamine substituted | Myristoyllipoteichoic acid (n=24), linked, unsubstituted + 24 UDP-N-acetyl-alpha-D-glucosamine(2-) ⇌ 24 H+ + Myristoyllipoteichoic acid (n=24), linked, N-acetyl-D-glucosamine + 24 UDP | cytosol | 2.7.8.- | EUIG_RS12575 | -
palmitoyl-lipoteichoic acid synthesis (n=24), linked, N-acetylglucosamine substituted | Palmitoyllipoteichoic acid (n=24), linked, unsubstituted + 24 UDP-N-acetyl-alpha-D-glucosamine(2-) ⇌ 24 H+ + Palmitoyllipoteichoic acid (n=24), linked, N-acetyl-D-glucosamine + 24 UDP | cytosol | 2.7.8.- | EUIG_RS12575 | -
stearoyl-lipoteichoic acid synthesis (n=24), linked, N-acetylglucosamine substituted | Stearoyllipoteichoic acid (n=24), linked, unsubstituted + 24 UDP-N-acetyl-alpha-D-glucosamine(2-) ⇌ 24 H+ + Stearoyllipoteichoic acid (n=24), linked, N-acetyl-D-glucosamine + 24 UDP | cytosol | 2.7.8.- | EUIG_RS12575 | -
anteisopentadecanoyl-lipoteichoic acid synthesis (n=24), linked, N-acetylglucosamine substituted | Anteisopentadecanoyllipoteichoic acid (n=24), linked, unsubstituted + 24 UDP-N-acetyl-alpha-D-glucosamine(2-) ⇌ Anteisopentadecanoyllipoteichoic acid (n=24), linked, N-acetyl-D-glucosamine + 24 H+ + 24 UDP | cytosol | 2.7.8.- | EUIG_RS12575 | -
anteisoheptadecanoyl-lipoteichoic acid synthesis (n=24), linked, N-acetylglucosamine substituted | Anteisoheptadecanoyllipoteichoic acid (n=24), linked, unsubstituted + 24 UDP-N-acetyl-alpha-D-glucosamine(2-) ⇌ Anteisoheptadecanoyllipoteichoic acid (n=24), linked, N-acetyl-D-glucosamine + 24 H+ + 24 UDP | cytosol | 2.7.8.- | EUIG_RS12575 | -
isotetradecanoyl-lipoteichoic acid synthesis (n=24), linked, N-acetylglucosamine substituted | Isotetradecanoyllipoteichoic acid (n=24), linked, unsubstituted + 24 UDP-N-acetyl-alpha-D-glucosamine(2-) ⇌ 24 H+ + Isotetradecanoyllipoteichoic acid (n=24), linked, N-acetyl-D-glucosamine + 24 UDP | cytosol | 2.7.8.- | EUIG_RS12575 | -
isopentadecanoyl-lipoteichoic acid synthesis (n=24), linked, N-acetylglucosamine substituted | Isopentadecanoyllipoteichoic acid (n=24), linked, unsubstituted + 24 UDP-N-acetyl-alpha-D-glucosamine(2-) ⇌ 24 H+ + Isopentadecanoyllipoteichoic acid (n=24), linked, N-acetyl-D-glucosamine + 24 UDP | cytosol | 2.7.8.- | EUIG_RS12575 | -
isohexadecanoyl-lipoteichoic acid synthesis (n=24), linked, N-acetylglucosamine substituted | Isohexadecanoyllipoteichoic acid (n=24), linked, unsubstituted + 24 UDP-N-acetyl-alpha-D-glucosamine(2-) ⇌ 24 H+ + Isohexadecanoyllipoteichoic acid (n=24), linked, N-acetyl-D-glucosamine + 24 UDP | cytosol | 2.7.8.- | EUIG_RS12575 | -
isoheptadecanoyl-lipoteichoic acid synthesis (n=24), linked, N-acetylglucosamine substituted | Isoheptadecanoyllipoteichoic acid (n=24), linked, unsubstituted + 24 UDP-N-acetyl-alpha-D-glucosamine(2-) ⇌ 24 H+ + Isoheptadecanoyllipoteichoic acid (n=24), linked, N-acetyl-D-glucosamine + 24 UDP | cytosol | 2.7.8.- | EUIG_RS12575 | -
UDP-N-acetylenolpyruvoylglucosamine reductase | H+ + NADPH + UDP-N-acetyl-3-O-(1-carboxyvinyl)-D-glucosamine → NADP+ + UDP-N-acetylmuramate | cytosol | 1.1.1.158 | WP_001016695.1 or EUIG_RS11635 | -
UDP-N-acetylmuramoyl-L-alanine synthetase | L-alanine + ATP + UDP-N-acetylmuramate → ADP + H+ + phosphate + UDP-N-acetylmuramoyl-L-alanine | cytosol | 6.3.2.8 | EUIG_RS08935 or (WP_000044868.1 or WP_000919231.1) | -
UDP-N-acetylmuramoyl-L-alanyl-D-glutamate synthetase | ATP + D-Glutamate + UDP-N-acetylmuramoyl-L-alanine → ADP + H+ + phosphate + UDP-N-acetylmuramoyl-L-alanyl-D-glutamate | cytosol | 6.3.2.9 | EUIG_RS08950 | -
UDP-N-acetylmuramoyl-L-alanyl-D-glutamate:L-lysine ligase | ATP + L-lysine + UDP-N-acetylmuramoyl-L-alanyl-D-glutamate ⇌ ADP + H+ + phosphate + UDP-N-acetylmuramoyl-L-alanyl-alpha-D-glutamyl-L-lysine | cytosol | - | EUIG_RS17550 or WP_000192748.1 | -
UDP-N-acetylmuramoyl-L-alanyl-D-glutamyl-meso-2,6-diaminopimelate synthetase | meso-2,6-Diaminoheptanedioate + ATP + UDP-N-acetylmuramoyl-L-alanyl-D-glutamate → ADP + H+ + phosphate + UDP-N-acetylmuramoyl-L-alanyl-D-gamma-glutamyl-meso-2,6-diaminopimelate | cytosol | 6.3.2.13 | EUIG_RS08965 | -
UDP-N-acetylmuramoyl-L-alanyl-D-glutamyl-meso-2,6-diaminopimeloyl-D-alanyl-D-alanine synthetase | D-Alanyl-D-alanine + ATP + UDP-N-acetylmuramoyl-L-alanyl-D-gamma-glutamyl-meso-2,6-diaminopimelate → ADP + H+ + phosphate + UDP-N-acetylmuramoyl-L-alanyl-D-glutamyl-meso-2,6-diaminopimeloyl-D-alanyl-D-alanine | cytosol | 6.3.2.15 | - | -
phospho-N-acetylmuramoyl-pentapeptide-transferase (meso-2,6-diaminopimelate) | Undecaprenyl phosphate + UDP-N-acetylmuramoyl-L-alanyl-D-glutamyl-meso-2,6-diaminopimeloyl-D-alanyl-D-alanine → Undecaprenyl-diphospho-N-acetylmuramoyl-L-alanyl-D-glutamyl-meso-2,6-diaminopimeloyl-D-alanyl-D-alanine + UMP | cytosol | 2.7.8.13 | WP_000964131.1 or EUIG_RS08955 | -
UDP-N-acetylglucosamine-N-acetylmuramyl-(pentapeptide)pyrophosphoryl-undecaprenol N-acetylglucosamine transferase | UDP-N-acetyl-alpha-D-glucosamine(2-) + Undecaprenyl-diphospho-N-acetylmuramoyl-L-alanyl-D-glutamyl-meso-2,6-diaminopimeloyl-D-alanyl-D-alanine → H+ + Undecaprenyl-diphospho-N-acetylmuramoyl-(N-acetylglucosamine)-L-ala-D-glu-meso-2,6-diaminopimeloyl-D-ala-D-ala + UDP | cytosol | 2.4.1.227 | WP_000016559.1 or EUIG_RS08940 | -
glutamine synthetase (uaagmda) | ATP + Ammonium + Undecaprenyl-diphospho-N-acetylmuramoyl-(N-acetylglucosamine)-L-ala-D-glu-meso-2,6-diaminopimeloyl-D-ala-D-ala → ADP + H+ + phosphate + Undecaprenyl-diphospho-N-acetylmuramoyl-(N-acetylglucosamine)-L-alanyl-D-glutaminyl-meso-2,6-diaminopimeloyl-D-alanyl-D-alanine | cytosol | 6.3.1.2 | EUIG_RS12160 | -
Peptidoglycan subunit synthesis | Peptidoglycan polymer (n-1 subunits) + H+ + Undecaprenyl-diphospho-N-acetylmuramoyl-(N-acetylglucosamine)-L-ala-D-glu-meso-2,6-diaminopimeloyl-D-ala-D-ala → Peptidoglycan polymer (n subunits) + CO2 + Undecaprenyl diphosphate | cytosol | - | EUIG_RS08655 or EUIG_RS14900 | -
undecaprenyl-diphosphatase | H2O + Undecaprenyl diphosphate → H+ + phosphate + Undecaprenyl phosphate | cytosol | 3.6.1.27 | EUIG_RS16470 or WP_000892317.1 or WP_001305111.1 | -
UDP-N-acetylglucosamine:undecaprenylphosphate N-acetylglucosamine -1-phosphate transferase | UDP-N-acetyl-alpha-D-glucosamine(2-) + Undecaprenyl phosphate → UMP + Undecaprenyl diphospho N-acetyl-glucosamine | cytosol | 2.7.8.33 | EUIG_RS12575 | -
phospho-N-acetylmuramoyl-pentapeptide-transferase (gamma-glutamate) | UDP-N-acetylmuramoyl-L-alanyl-gamma-D-glutamyl-L-lysyl-D-alanyl-D-alanine + Undecaprenyl phosphate → Undecaprenyl-diphospho-N-acetylmuramoyl-L-alanyl-gamma-D-glutamyl-L-lysyl-D-alanyl-D-alanine + UMP | cytosol | 2.7.8.13 | WP_000964131.1 or EUIG_RS08955 | -
UDP-N-acetylglucosamine-N-acetylmuramyl-(pentapeptide)pyrophosphoryl-undecaprenol N-acetylglucosamine transferase | Undecaprenyl-diphospho-N-acetylmuramoyl-L-alanyl-gamma-D-glutamyl-L-lysyl-D-alanyl-D-alanine + UDP-N-acetyl-alpha-D-glucosamine(2-) → H+ + Undecaprenyl-diphospho-N-acetylmuramoyl-(N-acetylglucosamine)-L-alanyl-gamma-D-glutamyl-L-lysyl-D-alanyl-D-alanine + UDP | cytosol | 2.4.1.227 | WP_000016559.1 or EUIG_RS08940 | -
glutamine synthetase (uaaGgla) | ATP + Ammonium + Undecaprenyl-diphospho-N-acetylmuramoyl-(N-acetylglucosamine)-L-alanyl-gamma-D-glutamyl-L-lysyl-D-alanyl-D-alanine → ADP + H+ + phosphate + Undecaprenyl-diphospho-N-acetylmuramoyl-(N-acetylglucosamine)-L-alanyl-D-isoglutaminyl-L-lysyl-D-alanyl-D-alanine | cytosol | 6.3.1.2 | EUIG_RS12160 | -
Undecaprenyl diphosphate synthase | Farnesyl diphosphate + 8 Isopentenyl diphosphate → 8 Diphosphate + Undecaprenyl diphosphate | cytosol | 2.5.1.31 | EUIG_RS08540 | -
URFGTT | 2-Octaprenyl-6-methoxy-1,4-benzoquinone + S-Adenosyl-L-methionine → 2-Octaprenyl-3-methyl-6-methoxy-1,4-benzoquinone + S-Adenosyl-L-homocysteine + H+ | cytosol | 2.1.1.- | 1068615.3.2671_13.peg | -

Genes: EUIG_RS12575, EUIG_RS17550, WP_000192748.1, EUIG_RS08955, WP_000964131.1, EUIG_RS19790, WP_000372364.1, EUIG_RS19795, WP_000423729.1, EUIG_RS02940, EUIG_RS15035, 1068615.3.2574_5_4.peg, EUIG_RS12160, EUIG_RS11290, WP_001272796.1, EUIG_RS16460, EUIG_RS03145, EUIG_RS08655, EUIG_RS14900, 1068615.3.1932_3.peg, EUIG_RS12545, EUIG_RS12540, EUIG_RS08965, WP_000016559.1, EUIG_RS08940, EUIG_RS08950, EUIG_RS08935, WP_000044868.1, WP_000919231.1, WP_001016695.1, EUIG_RS11635, EUIG_RS16470, WP_000892317.1, WP_001305111.1, EUIG_RS08540, 1068615.3.2671_13.peg